Porphyrin and chlorophyll metabolism in Rickettsia rickettsii str. Hino
Subsystem of Path2Models BMID000000141695, a genome-scale metabolic model of Rickettsia rickettsii str. Hino. It holds 11 reactions and 11 genes.
The model assigns no subsystems; reactions are grouped by the KEGG pathway of their KEGG reaction, so a group may be only a fragment of its pathway. Arrows are two-way because the pipeline did not curate directions.

1. succinyl-CoA:glycine C-succinyltransferase (decarboxylating), EC 2.3.1.37
   H(+) + glycine + succinyl-CoA(5-) <=> CoA + CO(2) + 5-aminolevulinate  (intracellular)
   Genes: RPJ_07160

2. 5-aminolevulinate hydro-lyase (adding 5-aminolevulinate and cyclizing; porphobilinogen-forming), EC 4.2.1.24
   H(+) + 2 H2O + porphobilinogen(1-) <=> 2 5-aminolevulinate  (intracellular)
   Genes: RPJ_04420

3. coproporphyrinogen-III:S-adenosyl-L-methionine oxidoreductase(decarboxylating), EC 1.3.99.22
   2 CO(2) + 2 5'-deoxyadenosine + protoporphyrinogen(2-) + 2 L-methionine zwitterion <=> 2 S-adenosyl-L-methionine + coproporphyrinogen III(4-)  (intracellular)
   Genes: RPJ_01230 or RPJ_07515

4. Coproporphyrinogen:oxygen oxidoreductase(decarboxylating), EC 1.3.3.3
   2 H(+) + dioxygen + coproporphyrinogen III(4-) <=> 2 CO(2) + 2 H2O + protoporphyrinogen(2-)  (intracellular)
   Genes: RPJ_07515 or RPJ_01230

5. Uroporphyrinogen-III carboxy-lyase, EC 4.1.1.37
   4 H(+) + uroporphyrinogen III(8-) <=> 4 CO(2) + coproporphyrinogen III(4-)  (intracellular)
   Genes: RPJ_07540

6. Uroporphyrinogen I carboxy-lyase, EC 4.1.1.37
   4 H(+) + uroporphyrinogen I <=> 4 CO(2) + coproporphyrinogen I  (intracellular)
   Genes: RPJ_07540

7. protoheme IX farnesyltransferase, EC 2.5.1.-
   H2O + heme b + Farnesyl diphosphate <=> diphosphate(3-) + ferroheme o  (intracellular)
   Genes: RPJ_02625

8. R07412
   ferroheme o <=> heme a  (intracellular)
   Genes: RPJ_01920

9. L-glutamate:tRNA(Glu) ligase (AMP-forming), EC 6.1.1.17, 6.1.1.24
   ATP + L-glutamate + tRNA(Glu) <=> diphosphate(3-) + AMP + L-glutamyl-tRNA(Glu)  (intracellular)
   Genes: RPJ_02505 or RPJ_05310

10. protoheme ferro-lyase (protoporphyrin-forming), EC 4.99.1.1
   2 H(+) + heme b <=> Fe(2+) + Protoporphyrin  (intracellular)
   Genes: RPJ_07535

11. porphobilinogen:(4-[2-carboxyethyl]-3-[carboxymethyl]pyrrol-2-yl)methyltransferase (hydrolysing), EC 2.5.1.61, 4.2.1.24, 4.3.1.8
   H2O + 4 porphobilinogen(1-) <=> 4 NH4(+) + preuroporphyrinogen(8-)  (intracellular)
   Genes: RPJ_04215

Genes: RPJ_07160, RPJ_01230, RPJ_07515, RPJ_02625, RPJ_07535, RPJ_07540, RPJ_04215, RPJ_04420, RPJ_02505, RPJ_05310, RPJ_01920